A KEGG organism pathway
Organism: Leptotrichia alba (Prokaryotes > Bacteria > Fusobacteriota > Leptotrichia)
Genes are placed on KEGG's reference pathway by orthology. The organism may not use every step.
Only part of this genome's gene assignments is listed here. (part 2 of 3)

Reaction sequence 17 (genes listed for only part of it)
2) 3-Phospho-D-glycerate <=> 3-Phospho-D-glyceroyl phosphate. Reaction R01512 (pgk), as in step 7 of reaction sequence 4.
3) 3-Phospho-D-glyceroyl phosphate <=> D-Glyceraldehyde 3-phosphate. Reaction R01061 (gap), as in step 6 of reaction sequence 4.
4) D-Glyceraldehyde 3-phosphate <=> Glycerone phosphate. Reaction R01015 (tpiA), as in step 5 of reaction sequence 4.
5) D-Glyceraldehyde 3-phosphate + Glycerone phosphate <=> D-Fructose 1,6-bisphosphate. Reaction R01068.
6) D-Fructose 1,6-bisphosphate <=> D-Fructose 6-phosphate. Reaction R00762.
7) D-Fructose 6-phosphate + D-Glyceraldehyde 3-phosphate <=> D-Erythrose 4-phosphate + D-Xylulose 5-phosphate (R01067, EC 2.2.1.1). Catalysed by transketolase: AB8B28_01965.
8) D-Erythrose 4-phosphate + Glycerone phosphate <=> Sedoheptulose 1,7-bisphosphate. Reaction R01829.
9) From the product of step 7: D-Erythrose 4-phosphate + D-Fructose 6-phosphate <=> Sedoheptulose 7-phosphate + D-Glyceraldehyde 3-phosphate. Reaction R08575.
10) From the product of step 8: Sedoheptulose 1,7-bisphosphate <=> Sedoheptulose 7-phosphate. Reaction R01845.
11) Sedoheptulose 7-phosphate + D-Glyceraldehyde 3-phosphate <=> D-Ribose 5-phosphate + D-Xylulose 5-phosphate (R01641, EC 2.2.1.1). Catalysed by transketolase: AB8B28_01965.
12) D-Ribose 5-phosphate <=> D-Ribulose 5-phosphate (R01056, EC 5.3.1.6). Catalysed by ribose 5-phosphate isomerase B: rpiB (AB8B28_05510).
13) From the product of step 11: D-Xylulose 5-phosphate <=> D-Ribulose 5-phosphate. D-Ribulose 5-phosphate <=> D-Xylulose 5-phosphate (R01529, EC 5.1.3.1). Catalysed by ribulose-phosphate 3-epimerase: rpe (AB8B28_11480).
14) D-Ribulose 5-phosphate <=> D-Ribulose 1,5-bisphosphate. Reaction R01523.

Reaction sequence 18 (genes listed for only part of it)
1) Malonyl-[acyl-carrier protein] <=> Malonyl-[acp] methyl ester. Reaction R09543.
2) Malonyl-[acp] methyl ester <=> 3-Ketoglutaryl-[acp] methyl ester. Malonyl-[acp] methyl ester + Malonyl-[acyl-carrier protein] <=> 3-Ketoglutaryl-[acp] methyl ester + CO2 + Acyl-carrier protein (R10115, EC 2.3.1.179). Catalysed by 3-oxoacyl-[acyl-carrier-protein] synthase II: fabF.
3) 3-Ketoglutaryl-[acp] methyl ester <=> 3-Hydroxyglutaryl-[acp] methyl ester. 3-Ketoglutaryl-[acp] methyl ester + NADPH + H+ <=> 3-Hydroxyglutaryl-[acp] methyl ester + NADP+ (R10116, EC 1.1.1.100). Catalysed by 3-oxoacyl-[acyl-carrier protein] reductase: fabG.
4) 3-Hydroxyglutaryl-[acp] methyl ester <=> Enoylglutaryl-[acp] methyl ester. 3-Hydroxyglutaryl-[acp] methyl ester <=> Enoylglutaryl-[acp] methyl ester + H2O (R10117, EC 4.2.1.59). Catalysed by 3-hydroxyacyl-[acyl-carrier-protein] dehydratase: fabZ.
5) Enoylglutaryl-[acp] methyl ester <=> Glutaryl-[acp] methyl ester. Reaction R10118.
6) Glutaryl-[acp] methyl ester <=> 3-Ketopimeloyl-[acp] methyl ester. Glutaryl-[acp] methyl ester + Malonyl-[acyl-carrier protein] <=> 3-Ketopimeloyl-[acp] methyl ester + CO2 + Acyl-carrier protein (R10119, EC 2.3.1.179). Catalysed by 3-oxoacyl-[acyl-carrier-protein] synthase II: fabF.
7) 3-Ketopimeloyl-[acp] methyl ester <=> 3-Hydroxypimeloyl-[acp] methyl ester. 3-Ketopimeloyl-[acp] methyl ester + NADPH + H+ <=> 3-Hydroxypimeloyl-[acp] methyl ester + NADP+ (R10120, EC 1.1.1.100). Catalysed by 3-oxoacyl-[acyl-carrier protein] reductase: fabG.
8) 3-Hydroxypimeloyl-[acp] methyl ester <=> Enoylpimeloyl-[acp] methyl ester. 3-Hydroxypimeloyl-[acp] methyl ester <=> Enoylpimeloyl-[acp] methyl ester + H2O (R10121, EC 4.2.1.59). Catalysed by 3-hydroxyacyl-[acyl-carrier-protein] dehydratase: fabZ.
9) Enoylpimeloyl-[acp] methyl ester <=> Pimeloyl-[acyl-carrier protein] methyl ester. Reaction R10122.
10) Pimeloyl-[acyl-carrier protein] methyl ester <=> Pimeloyl-[acyl-carrier protein]. Reaction R09725.

Reaction sequence 19 (genes listed for only part of it)
1) Uroporphyrinogen III <=> Precorrin 2. Reaction R03194 (cobA), as in step 1 of reaction sequence 14.
2) Precorrin 2 <=> Precorrin 3A. S-Adenosyl-L-methionine + Precorrin 2 <=> S-Adenosyl-L-homocysteine + Precorrin 3A + H+ (R03948, EC 2.1.1.130). Catalysed by precorrin-2/cobalt-factor-2 C20-methyltransferase: cobI.
3) Precorrin 3A <=> Precorrin 3B. Reaction R05217.
4) Precorrin 3B <=> Precorrin 4. S-Adenosyl-L-methionine + Precorrin 3B <=> S-Adenosyl-L-homocysteine + Precorrin 4 (R05180, EC 2.1.1.131). Catalysed by precorrin-3B C17-methyltransferase / cobalt-factor III methyltransferase: cobJ.
5) Precorrin 4 <=> Precorrin 5. S-Adenosyl-L-methionine + Precorrin 4 <=> S-Adenosyl-L-homocysteine + Precorrin 5 (R05181, EC 2.1.1.133). Catalysed by precorrin-4/cobalt-precorrin-4 C11-methyltransferase: cobM.
6) Precorrin 5 <=> Precorrin 6X. Reaction R05219.
7) Precorrin 6X <=> Precorrin 6Y. Precorrin 6Y + NADP+ <=> Precorrin 6X + NADPH + H+ (R05150, EC 1.3.1.54). Catalysed by precorrin-6A/cobalt-precorrin-6A reductase: cobK.
8) Precorrin 6Y <=> Precorrin 8X. Reaction R05149.
9) Precorrin 8X <=> Hydrogenobyrinate (R05177, EC 5.4.99.61). Catalysed by precorrin-8X/cobalt-precorrin-8 methylmutase: AB8B28_00375.
10) Hydrogenobyrinate <=> Hydrogenobyrinate a,c diamide. Reaction R05224.
11) Hydrogenobyrinate a,c diamide <=> Cob(II)yrinate a,c diamide. Reaction R05227.

Reaction sequence 20 (genes listed for only part of it)
1) Phosphoenolpyruvate + D-Erythrose 4-phosphate <=> 2-Dehydro-3-deoxy-D-arabino-heptonate 7-phosphate. Phosphoenolpyruvate + D-Erythrose 4-phosphate + H2O <=> 2-Dehydro-3-deoxy-D-arabino-heptonate 7-phosphate + Orthophosphate (R01826, EC 2.5.1.54). Catalysed by 3-deoxy-7-phosphoheptulonate synthase: aroF (AB8B28_10270).
2) 2-Dehydro-3-deoxy-D-arabino-heptonate 7-phosphate <=> 3-Dehydroquinate. 2-Dehydro-3-deoxy-D-arabino-heptonate 7-phosphate <=> 3-Dehydroquinate + Orthophosphate (R03083, EC 4.2.3.4). Catalysed by 3-dehydroquinate synthase: aroB (AB8B28_10250).
3) 3-Dehydroquinate <=> 3-Dehydroshikimate. 3-Dehydroquinate <=> 3-Dehydroshikimate + H2O (R03084, EC 4.2.1.10). Catalysed by 3-dehydroquinate dehydratase II: aroQ (AB8B28_03955).
4) 3-Dehydroshikimate <=> Shikimate. Reaction R02413.
5) Shikimate <=> Shikimate 3-phosphate. Reaction R02412.
6) Shikimate 3-phosphate <=> 5-O-(1-Carboxyvinyl)-3-phosphoshikimate. Phosphoenolpyruvate + Shikimate 3-phosphate <=> Orthophosphate + 5-O-(1-Carboxyvinyl)-3-phosphoshikimate (R03460, EC 2.5.1.19). Catalysed by 3-phosphoshikimate 1-carboxyvinyltransferase: aroA (AB8B28_10245).
7) 5-O-(1-Carboxyvinyl)-3-phosphoshikimate <=> Chorismate. 5-O-(1-Carboxyvinyl)-3-phosphoshikimate <=> Chorismate + Orthophosphate (R01714, EC 4.2.3.5). Catalysed by chorismate synthase: aroC (AB8B28_10230).

Reaction sequence 21 (genes listed for only part of it)
1) L-Aspartate <=> 4-Phospho-L-aspartate. Reaction R00480 (AB8B28_07455), as in step 1 of reaction sequence 16.
2) 4-Phospho-L-aspartate <=> L-Aspartate 4-semialdehyde. Reaction R02291.
3) L-Aspartate 4-semialdehyde <=> L-Homoserine. Reaction R01773 or R01775.
4) L-Homoserine <=> O-Succinyl-L-homoserine. Succinyl-CoA + L-Homoserine <=> CoA + O-Succinyl-L-homoserine (R01777, EC 2.3.1.46). Catalysed by homoserine O-succinyltransferase/O-acetyltransferase: metA (AB8B28_05665).
5) O-Succinyl-L-homoserine <=> L-Cystathionine. Reaction R03260.
6) From the product of step 3: L-Homoserine <=> O-Phospho-L-homoserine. ATP + L-Homoserine <=> ADP + O-Phospho-L-homoserine (R01771, EC 2.7.1.39). Catalysed by homoserine kinase: thrB (AB8B28_05350).
7) O-Phospho-L-homoserine <=> L-Cystathionine. Reaction R13363.
8) L-Cystathionine <=> L-Homocysteine. L-Cystathionine + H2O <=> L-Homocysteine + Ammonia + Pyruvate (R01286, EC 4.4.1.13). Catalysed by cysteine-S-conjugate beta-lyase: AB8B28_09280.
9) L-Homocysteine <=> L-Methionine. 5-Methyltetrahydrofolate + L-Homocysteine <=> Tetrahydrofolate + L-Methionine (R00946, EC 2.1.1.13). Catalysed by 5-methyltetrahydrofolate--homocysteine methyltransferase: metH (AB8B28_06790).

Reaction sequence 22 (genes listed for only part of it)
1) L-Glutamate <=> L-Glutamyl-tRNA(Glu). tRNA(Glu) + L-Glutamate + ATP <=> L-Glutamyl-tRNA(Glu) + Diphosphate + AMP (R05578, EC 6.1.1.17). Catalysed by glutamyl-tRNA synthetase: gltX (AB8B28_05595).
2) L-Glutamyl-tRNA(Glu) <=> (S)-4-Amino-5-oxopentanoate. L-Glutamyl-tRNA(Glu) + NADPH + H+ <=> (S)-4-Amino-5-oxopentanoate + tRNA(Glu) + NADP+ (R04109, EC 1.2.1.70). Catalysed by glutamyl-tRNA reductase: hemA (AB8B28_00145).
3) (S)-4-Amino-5-oxopentanoate <=> 5-Aminolevulinate. 5-Aminolevulinate <=> (S)-4-Amino-5-oxopentanoate (R02272, EC 5.4.3.8). Catalysed by glutamate-1-semialdehyde 2,1-aminomutase: hemL (AB8B28_03305).
4) 5-Aminolevulinate <=> Porphobilinogen. 2 5-Aminolevulinate <=> Porphobilinogen + 2 H2O (R00036, EC 4.2.1.24). Catalysed by porphobilinogen synthase: hemB (AB8B28_10155).
5) Porphobilinogen <=> Hydroxymethylbilane. Reaction R00084.
6) Hydroxymethylbilane <=> Uroporphyrinogen III. Hydroxymethylbilane <=> Uroporphyrinogen III + H2O (R03165, EC 4.2.1.75). Catalysed by uroporphyrinogen III methyltransferase / synthase: cobA.
7) Uroporphyrinogen III <=> Coproporphyrinogen III. Reaction R03197.
8) Coproporphyrinogen III <=> Protoporphyrinogen IX. Reaction R03220 or R06895.
9) Protoporphyrinogen IX <=> Protoporphyrin. Reaction R03222 or R09489 or R12605.
10) Protoporphyrin <=> Heme. Reaction R00310.

Reaction sequence 23 (genes listed for only part of it)
1) ADP <=> dADP. dADP + Thioredoxin disulfide + H2O <=> Thioredoxin + ADP (R02017, EC 1.17.4.1). Catalysed by ribonucleoside-diphosphate reductase alpha chain: nrdE (AB8B28_06480); ribonucleoside-diphosphate reductase beta chain: nrdF (AB8B28_06500).
2) dADP <=> dATP. Reaction R01137.
3) New starting compound: GDP <=> dGDP. dGDP + Thioredoxin disulfide + H2O <=> GDP + Thioredoxin (R02019, EC 1.17.4.1). Catalysed by ribonucleoside-diphosphate reductase alpha chain: nrdE; ribonucleoside-diphosphate reductase beta chain: nrdF.
4) dGDP <=> dGTP. Reaction R01857.
5) New starting compound: CDP <=> dCDP. dCDP + Thioredoxin disulfide + H2O <=> Thioredoxin + CDP (R02024, EC 1.17.4.1). Catalysed by ribonucleoside-diphosphate reductase alpha chain: nrdE; ribonucleoside-diphosphate reductase beta chain: nrdF.
6) dCDP <=> dCTP. Reaction R02326.
7) New starting compound: UDP <=> dUDP. dUDP + Thioredoxin disulfide + H2O <=> Thioredoxin + UDP (R02018, EC 1.17.4.1). Catalysed by ribonucleoside-diphosphate reductase alpha chain: nrdE; ribonucleoside-diphosphate reductase beta chain: nrdF.
8) dUDP <=> dUTP. Reaction R02331.

Reaction sequence 24 (genes listed for only part of it)
1) Sedoheptulose 7-phosphate <=> D-glycero-beta-D-manno-Heptose 7-phosphate (R05645, EC 5.3.1.28). Catalysed by D-sedoheptulose 7-phosphate isomerase: gmhA (AB8B28_04655).
2) D-glycero-beta-D-manno-Heptose 7-phosphate <=> D-glycero-beta-D-manno-Heptose 1,7-bisphosphate. ATP + D-glycero-beta-D-manno-Heptose 7-phosphate <=> ADP + D-glycero-beta-D-manno-Heptose 1,7-bisphosphate (R05646, EC 2.7.1.167). Catalysed by D-glycero-beta-D-manno-heptose-7-phosphate kinase: rfaE1 (AB8B28_08765).
3) D-glycero-beta-D-manno-Heptose 1,7-bisphosphate <=> D-glycero-beta-D-manno-Heptose 1-phosphate. D-glycero-beta-D-manno-Heptose 1,7-bisphosphate + H2O <=> D-glycero-beta-D-manno-Heptose 1-phosphate + Orthophosphate (R05647, EC 3.1.3.82). Catalysed by D-glycero-D-manno-heptose 1,7-bisphosphate phosphatase: AB8B28_11805.
4) D-glycero-beta-D-manno-Heptose 1-phosphate <=> ADP-D-glycero-beta-D-manno-heptose. ATP + D-glycero-beta-D-manno-Heptose 1-phosphate <=> Diphosphate + ADP-D-glycero-beta-D-manno-heptose (R05644, EC 2.7.7.70). Catalysed by D-glycero-beta-D-manno-heptose 1-phosphate adenylyltransferase: rfaE2 (AB8B28_01325).
5) ADP-D-glycero-beta-D-manno-heptose <=> ADP-L-glycero-beta-D-manno-heptose. Reaction R05176.

Reaction sequence 25 (genes listed for only part of it)
1) L-Aspartate <=> Iminoaspartate. Reaction R00481 or R07410 or R07407.
2) Iminoaspartate <=> Quinolinate. Quinolinate + 2 H2O + Orthophosphate <=> Iminoaspartate + Glycerone phosphate (R04292, EC 2.5.1.72). Catalysed by quinolinate synthase: nadA (AB8B28_01780).
3) Quinolinate <=> Nicotinate D-ribonucleotide. Nicotinate D-ribonucleotide + Diphosphate + CO2 <=> Quinolinate + 5-Phospho-alpha-D-ribose 1-diphosphate (R03348, EC 2.4.2.19). Catalysed by nicotinate-nucleotide pyrophosphorylase (carboxylating): nadC (AB8B28_01790).
4) Nicotinate D-ribonucleotide <=> Deamino-NAD+. ATP + Nicotinate D-ribonucleotide <=> Diphosphate + Deamino-NAD+ (R03005, EC 2.7.7.1). Catalysed by nicotinamide-nucleotide adenylyltransferase: AB8B28_03755; HTH-type transcriptional regulator, transcriptional repressor of NAD biosynthesis genes: nadR (AB8B28_11430).
5) Deamino-NAD+ <=> NAD+. ATP + Deamino-NAD+ + Ammonia <=> AMP + Diphosphate + NAD+ (R00189, EC 6.3.1.5). Catalysed by NAD+ synthase: nadE (AB8B28_03765).

Reaction sequence 26 (genes listed for only part of it)
1) L-Arginine <=> Agmatine. Reaction R00566.
2) Agmatine <=> Putrescine. Agmatine + H2O <=> Putrescine + Urea (R01157, EC 3.5.3.11). Catalysed by agmatinase: speB (AB8B28_03390).
3) New starting compound: S-Adenosyl-L-methionine <=> S-Adenosylmethioninamine. S-Adenosyl-L-methionine + H+ <=> S-Adenosylmethioninamine + CO2 (R00178, EC 4.1.1.50). Catalysed by S-adenosylmethionine decarboxylase: speD (AB8B28_03370).
4) S-Adenosylmethioninamine + Putrescine <=> Spermidine. S-Adenosylmethioninamine + Putrescine <=> 5'-Methylthioadenosine + Spermidine (R01920, EC 2.5.1.16). Catalysed by spermidine synthase: speE (AB8B28_03385).

Reaction sequence 27 (genes listed for only part of it)
1) Pyruvate <=> (R)-2-Methylmalate. Reaction R07399.
2) (R)-2-Methylmalate <=> 2-Methylmaleate. (R)-2-Methylmalate <=> 2-Methylmaleate + H2O (R03896, EC 4.2.1.35). Catalysed by 3-isopropylmalate/(R)-2-methylmalate dehydratase large subunit: leuC; 3-isopropylmalate/(R)-2-methylmalate dehydratase small subunit: leuD.
3) 2-Methylmaleate <=> D-erythro-3-Methylmalate. 2-Methylmaleate + H2O <=> D-erythro-3-Methylmalate (R03898, EC 4.2.1.35). Catalysed by 3-isopropylmalate/(R)-2-methylmalate dehydratase large subunit: leuC; 3-isopropylmalate/(R)-2-methylmalate dehydratase small subunit: leuD.
4) D-erythro-3-Methylmalate <=> 2-Oxobutanoate. 2-Oxobutanoate + CO2 + NADH + H+ <=> D-erythro-3-Methylmalate + NAD+ (R00994, EC 1.1.1.85). Catalysed by 3-isopropylmalate dehydrogenase: leuB.

Reaction sequence 28 (genes listed for only part of it)
1) 5-(2-Hydroxyethyl)-4-methylthiazole <=> 4-Methyl-5-(2-phosphooxyethyl)thiazole. Reaction R04448.
2) New starting compound: 4-Amino-5-hydroxymethyl-2-methylpyrimidine <=> 4-Amino-2-methyl-5-(phosphooxymethyl)pyrimidine. ATP + 4-Amino-5-hydroxymethyl-2-methylpyrimidine <=> ADP + 4-Amino-2-methyl-5-(phosphooxymethyl)pyrimidine (R03471, EC 2.7.1.49). Catalysed by hydroxymethylpyrimidine/phosphomethylpyrimidine kinase: thiD (AB8B28_08705).
3) 4-Amino-2-methyl-5-(phosphooxymethyl)pyrimidine <=> 4-Amino-5-hydroxymethyl-2-methylpyrimidine diphosphate. ATP + 4-Amino-2-methyl-5-(phosphooxymethyl)pyrimidine <=> ADP + 4-Amino-5-hydroxymethyl-2-methylpyrimidine diphosphate (R04509, EC 2.7.4.7). Catalysed by hydroxymethylpyrimidine/phosphomethylpyrimidine kinase: thiD.
4) 4-Amino-5-hydroxymethyl-2-methylpyrimidine diphosphate + 4-Methyl-5-(2-phosphooxyethyl)thiazole <=> Thiamin monophosphate. 4-Amino-5-hydroxymethyl-2-methylpyrimidine diphosphate + 4-Methyl-5-(2-phosphooxyethyl)thiazole <=> Diphosphate + Thiamin monophosphate (R03223, EC 2.5.1.3). Catalysed by thiamine-phosphate pyrophosphorylase: thiE (AB8B28_08700).

Reaction sequence 29 (genes listed for only part of it)
1) L-Methionine <=> S-Adenosyl-L-methionine. Orthophosphate + Diphosphate + S-Adenosyl-L-methionine <=> ATP + L-Methionine + H2O (R00177, EC 2.5.1.6). Catalysed by S-adenosylmethionine synthetase: metK (AB8B28_08105).
2) S-Adenosyl-L-methionine <=> S-Adenosyl-L-homocysteine. S-Adenosyl-L-methionine + DNA cytosine <=> S-Adenosyl-L-homocysteine + 5-Methylcytosine in DNA (R04858, EC 2.1.1.37). Catalysed by DNA (cytosine-5)-methyltransferase 1: AB8B28_08580.
3) S-Adenosyl-L-homocysteine <=> L-Homocysteine. Reaction R00192.
4) L-Serine + L-Homocysteine <=> L-Cystathionine. Reaction R01290.

Reaction sequence 30 (genes listed for only part of it)
1) IMP <=> Xanthosine 5'-phosphate. IMP + NAD+ + H2O <=> Xanthosine 5'-phosphate + NADH + H+ (R01130, EC 1.1.1.205). Catalysed by IMP dehydrogenase: guaB (AB8B28_03850).
2) Xanthosine 5'-phosphate <=> GMP. Reaction R01230 or R01231.
3) GMP <=> GDP. ATP + GMP <=> ADP + GDP (R00332, EC 2.7.4.8). Catalysed by guanylate kinase: gmk (AB8B28_02495).
4) GDP <=> GTP. Reaction R00330.

Reaction sequence 31 (genes listed for only part of it)
1) Phosphoenolpyruvate <=> Oxaloacetate. Orthophosphate + Oxaloacetate <=> H2O + Phosphoenolpyruvate + CO2 (R00345, EC 4.1.1.31). Catalysed by phosphoenolpyruvate carboxylase: ppc (AB8B28_11000).
2) Oxaloacetate <=> L-Aspartate. Reaction R00355.
3) L-Aspartate <=> Oxaloacetate. Reaction R00355.
4) Oxaloacetate <=> Phosphoenolpyruvate. ATP + Oxaloacetate <=> ADP + Phosphoenolpyruvate + CO2 (R00341, EC 4.1.1.49). Catalysed by phosphoenolpyruvate carboxykinase (ATP): pckA (AB8B28_11800).

Reaction sequence 32 (genes listed for only part of it)
1) GMP <=> Guanosine. GMP + H2O <=> Guanosine + Orthophosphate (R01227, EC 3.1.3.5). Catalysed by 5'-nucleotidase / UDP-sugar diphosphatase: nadN (AB8B28_10105).
2) Guanosine <=> Guanine. Guanosine + Orthophosphate <=> Guanine + alpha-D-Ribose 1-phosphate (R02147, EC 2.4.2.1). Catalysed by purine-nucleoside phosphorylase: deoD (AB8B28_07895).
3) Guanine <=> Xanthine. Reaction R01676.
4) Xanthine <=> Urate. Reaction R02103 or R02107.

Reaction sequence 33 (genes listed for only part of it)
1) Sedoheptulose 7-phosphate <=> D-glycero-alpha-D-manno-Heptose 7-phosphate (R09769, EC 5.3.1.28). Catalysed by D-sedoheptulose 7-phosphate isomerase: gmhA.
2) D-glycero-alpha-D-manno-Heptose 7-phosphate <=> D-glycero-alpha-D-manno-Heptose 1,7-bisphosphate. Reaction R09770.
3) D-glycero-alpha-D-manno-Heptose 1,7-bisphosphate <=> D-glycero-alpha-D-manno-Heptose 1-phosphate. D-glycero-alpha-D-manno-Heptose 1,7-bisphosphate + H2O <=> D-glycero-alpha-D-manno-Heptose 1-phosphate + Orthophosphate (R09771, EC 3.1.3.83). Catalysed by D-glycero-D-manno-heptose 1,7-bisphosphate phosphatase: AB8B28_11805.
4) D-glycero-alpha-D-manno-Heptose 1-phosphate <=> GDP-D-glycero-alpha-D-manno-heptose. Reaction R09772.

Reaction sequence 34 (genes listed for only part of it)
1) D-Glucose 1-phosphate <=> dTDP-glucose. dTTP + D-Glucose 1-phosphate <=> Diphosphate + dTDP-glucose (R02328, EC 2.7.7.24). Catalysed by glucose-1-phosphate thymidylyltransferase: rfbA (AB8B28_11150).
2) dTDP-glucose <=> dTDP-4-oxo-6-deoxy-D-glucose. Reaction R06513.
3) dTDP-4-oxo-6-deoxy-D-glucose <=> dTDP-4-dehydro-beta-L-rhamnose (R06514, EC 5.1.3.13). Catalysed by dTDP-4-dehydrorhamnose 3,5-epimerase: rfbC (AB8B28_00655).
4) dTDP-4-dehydro-beta-L-rhamnose <=> dTDP-6-deoxy-beta-L-talose. Reaction R10190 or R02776.

Further reactions
- Acetyl-CoA <=> Malonyl-CoA. ATP + Acetyl-CoA + HCO3- <=> ADP + Orthophosphate + Malonyl-CoA (R00742, EC 6.4.1.2). Catalysed by acetyl-CoA carboxylase, biotin carboxylase subunit: accC (AB8B28_01825); acetyl-CoA carboxylase carboxyl transferase subunit beta: accD (AB8B28_02730); acetyl-CoA carboxylase biotin carboxyl carrier protein: AB8B28_01820.
- Malonyl-CoA + Acyl-carrier protein <=> Malonyl-[acyl-carrier protein]. Malonyl-CoA + Acyl-carrier protein <=> CoA + Malonyl-[acyl-carrier protein] (R01626, EC 2.3.1.39). Catalysed by [acyl-carrier-protein] S-malonyltransferase: fabD (AB8B28_08810).
- Acetaldehyde <=> Acetyl-CoA. Acetaldehyde + CoA + NAD+ <=> Acetyl-CoA + NADH + H+ (R00228, EC 1.2.1.10). Catalysed by acetaldehyde dehydrogenase / alcohol dehydrogenase: adhE (AB8B28_10440).
- Acetyl-CoA <=> Pyruvate. 2 Reduced ferredoxin + Acetyl-CoA + CO2 + 2 H+ <=> 2 Oxidized ferredoxin + Pyruvate + CoA (R01196, EC 1.2.7.1). Catalysed by pyruvate-ferredoxin/flavodoxin oxidoreductase: nifJ (AB8B28_10500).
- Acetyl-CoA <=> Pyruvate. Pyruvate + CoA + Oxidized flavodoxin <=> Acetyl-CoA + CO2 + Reduced flavodoxin (R10866, EC 1.2.8.1). Catalysed by pyruvate-ferredoxin/flavodoxin oxidoreductase: nifJ.
- (R)-Mevalonate <=> (R)-5-Phosphomevalonate. ATP + (R)-Mevalonate <=> ADP + (R)-5-Phosphomevalonate (R02245, EC 2.7.1.36). Catalysed by mevalonate kinase: mvk (AB8B28_10880).
- Isopentenyl diphosphate <=> Dimethylallyl diphosphate (R01123, EC 5.3.3.2). Catalysed by isopentenyl-diphosphate Delta-isomerase: fni (AB8B28_03905).
- UDP-N-acetyl-alpha-D-glucosamine <=> UDP-3-O-(3-hydroxytetradecanoyl)-N-acetylglucosamine. (3R)-3-Hydroxytetradecanoyl-[acyl-carrier protein] + UDP-N-acetyl-alpha-D-glucosamine <=> Acyl-carrier protein + UDP-3-O-(3-hydroxytetradecanoyl)-N-acetylglucosamine (R04567, EC 2.3.1.129). Catalysed by UDP-N-acetylglucosamine acyltransferase: lpxA (AB8B28_05625).
- UDP-3-O-(3-hydroxytetradecanoyl)-N-acetylglucosamine <=> UDP-3-O-(3-hydroxytetradecanoyl)-D-glucosamine. UDP-3-O-(3-hydroxytetradecanoyl)-N-acetylglucosamine + H2O <=> UDP-3-O-(3-hydroxytetradecanoyl)-D-glucosamine + Acetate (R04587, EC 3.5.1.108). Catalysed by UDP-3-O-[3-hydroxymyristoyl] N-acetylglucosamine deacetylase: lpxC (AB8B28_05615).
- UDP-3-O-(3-hydroxytetradecanoyl)-D-glucosamine <=> UDP-2,3-bis(3-hydroxytetradecanoyl)glucosamine. UDP-3-O-(3-hydroxytetradecanoyl)-D-glucosamine + (3R)-3-Hydroxytetradecanoyl-[acyl-carrier protein] <=> UDP-2,3-bis(3-hydroxytetradecanoyl)glucosamine + Acyl-carrier protein (R04550, EC 2.3.1.191). Catalysed by UDP-3-O-[3-hydroxymyristoyl] glucosamine N-acyltransferase: lpxD (AB8B28_03035).
- Lipid A disaccharide <=> 2,3,2'3'-Tetrakis(3-hydroxytetradecanoyl)-D-glucosaminyl-1,6-beta-D-glucosamine 1,4'-bisphosphate. ATP + Lipid A disaccharide <=> ADP + 2,3,2'3'-Tetrakis(3-hydroxytetradecanoyl)-D-glucosaminyl-1,6-beta-D-glucosamine 1,4'-bisphosphate (R04657, EC 2.7.1.130). Catalysed by tetraacyldisaccharide 4'-kinase: lpxK (AB8B28_00585).
- 2,5-Diamino-6-(5-phospho-D-ribosylamino)pyrimidin-4(3H)-one <=> 5-Amino-6-(5'-phosphoribosylamino)uracil. 2,5-Diamino-6-(5-phospho-D-ribosylamino)pyrimidin-4(3H)-one + H2O <=> 5-Amino-6-(5'-phosphoribosylamino)uracil + Ammonia (R03459, EC 3.5.4.26). Catalysed by diaminohydroxyphosphoribosylaminopyrimidine deaminase / 5-amino-6-(5-phosphoribosylamino)uracil reductase: ribD (AB8B28_04620).
- 5-Amino-6-(5'-phosphoribosylamino)uracil <=> 5-Amino-6-(5'-phospho-D-ribitylamino)uracil. 5-Amino-6-(5'-phospho-D-ribitylamino)uracil + NADP+ <=> 5-Amino-6-(5'-phosphoribosylamino)uracil + NADPH + H+ (R03458, EC 1.1.1.193). Catalysed by diaminohydroxyphosphoribosylaminopyrimidine deaminase / 5-amino-6-(5-phosphoribosylamino)uracil reductase: ribD.
- 5-Amino-6-(1-D-ribitylamino)uracil + L-3,4-Dihydroxybutan-2-one 4-phosphate <=> 6,7-Dimethyl-8-(D-ribityl)lumazine. 5-Amino-6-(1-D-ribitylamino)uracil + L-3,4-Dihydroxybutan-2-one 4-phosphate <=> 6,7-Dimethyl-8-(D-ribityl)lumazine + 2 H2O + Orthophosphate (R04457, EC 2.5.1.78). Catalysed by 6,7-dimethyl-8-ribityllumazine synthase: ribE (AB8B28_04615).
- Adenylyl-[sulfur-carrier protein] <=> Thiocarboxy-[sulfur-carrier protein]. [Enzyme]-S-sulfanylcysteine + Adenylyl-[sulfur-carrier protein] + Reduced acceptor <=> AMP + Thiocarboxy-[sulfur-carrier protein] + [Enzyme]-cysteine + Acceptor (R07461, EC 2.8.1.4). Catalysed by tRNA uracil 4-sulfurtransferase: thiI (AB8B28_09165).
- 4-Amino-5-hydroxymethyl-2-methylpyrimidine diphosphate + 2-(2-Carboxy-4-methylthiazol-5-yl)ethyl phosphate <=> Thiamin monophosphate. 4-Amino-5-hydroxymethyl-2-methylpyrimidine diphosphate + 2-(2-Carboxy-4-methylthiazol-5-yl)ethyl phosphate <=> Thiamin monophosphate + Diphosphate + CO2 (R10712, EC 2.5.1.3). Catalysed by thiamine-phosphate pyrophosphorylase: thiE.
- Adenosyl cobyrinate hexaamide <=> Adenosyl cobinamide. ATP + Adenosyl cobyrinate hexaamide + (R)-1-Aminopropan-2-ol <=> ADP + Orthophosphate + Adenosyl cobinamide (R07302, EC 6.3.1.10). Catalysed by adenosylcobinamide-phosphate synthase: cbiB (AB8B28_00130).
- Adenosyl cobinamide <=> Adenosyl cobinamide phosphate. Adenosyl cobinamide + ATP <=> Adenosyl cobinamide phosphate + ADP (R05221, EC 2.7.1.156). Catalysed by adenosylcobinamide kinase / adenosylcobinamide-phosphate guanylyltransferase: cobU (AB8B28_09505).
- Adenosyl cobinamide <=> Adenosyl cobinamide phosphate. Adenosyl cobinamide + GTP <=> Adenosyl cobinamide phosphate + GDP (R06558, EC 2.7.1.156). Catalysed by adenosylcobinamide kinase / adenosylcobinamide-phosphate guanylyltransferase: cobU.
- Adenosyl cobyrinate hexaamide <=> Adenosyl cobinamide phosphate. Adenosyl cobyrinate hexaamide + D-1-Aminopropan-2-ol O-phosphate + ATP <=> Adenosyl cobinamide phosphate + ADP + Orthophosphate (R06529, EC 6.3.1.10). Catalysed by adenosylcobinamide-phosphate synthase: cbiB.
- Adenosyl cobinamide phosphate <=> Adenosine-GDP-cobinamide. Adenosyl cobinamide phosphate + GTP <=> Adenosine-GDP-cobinamide + Diphosphate (R05222, EC 2.7.7.62). Catalysed by adenosylcobinamide kinase / adenosylcobinamide-phosphate guanylyltransferase: cobU.
- Adenosine-GDP-cobinamide + alpha-Ribazole <=> Cobamide coenzyme. Cobamide coenzyme + GMP <=> Adenosine-GDP-cobinamide + alpha-Ribazole (R05223, EC 2.7.8.26). Catalysed by adenosylcobinamide-GDP ribazoletransferase: cobS (AB8B28_00300).
- N-Acetyl-L-glutamate <=> N-Acetyl-L-glutamate 5-phosphate. ATP + N-Acetyl-L-glutamate <=> ADP + N-Acetyl-L-glutamate 5-phosphate (R02649, EC 2.7.2.8). Catalysed by acetylglutamate kinase: argB (AB8B28_08725).
- N-Acetyl-L-glutamate 5-phosphate <=> N-Acetyl-L-glutamate 5-semialdehyde. N-Acetyl-L-glutamate 5-semialdehyde + Orthophosphate + NADP+ <=> N-Acetyl-L-glutamate 5-phosphate + NADPH + H+ (R03443, EC 1.2.1.38). Catalysed by N-acetyl-gamma-glutamyl-phosphate reductase: argC (AB8B28_08740).
- Indoleglycerol phosphate <=> Indole. Indoleglycerol phosphate <=> Indole + D-Glyceraldehyde 3-phosphate (R02340, EC 4.2.1.20). Catalysed by tryptophan synthase alpha chain: trpA.
- Pantetheine 4'-phosphate <=> Dephospho-CoA. ATP + Pantetheine 4'-phosphate <=> Diphosphate + Dephospho-CoA (R03035, EC 2.7.7.3). Catalysed by pantetheine-phosphate adenylyltransferase: coaD (AB8B28_04915).
- Acetyl phosphate <=> Acetyl-CoA. Acetyl-CoA + Orthophosphate <=> CoA + Acetyl phosphate (R00230, EC 2.3.1.8). Catalysed by phosphate acetyltransferase: pta (AB8B28_01350).
- D-Glucose 1-phosphate <=> UDP-glucose. UTP + D-Glucose 1-phosphate <=> Diphosphate + UDP-glucose (R00289, EC 2.7.7.9). Catalysed by UTP--glucose-1-phosphate uridylyltransferase: galU (AB8B28_06080).
- 5,10-Methylenetetrahydrofolate <=> 5-Methyltetrahydrofolate. 5-Methyltetrahydrofolate + NAD+ <=> 5,10-Methylenetetrahydrofolate + NADH + H+ (R07168, EC 1.5.1.54). Catalysed by methylenetetrahydrofolate reductase (NADH): metF (AB8B28_02840).
- (R)-5-Diphosphomevalonate <=> Isopentenyl diphosphate. ATP + (R)-5-Diphosphomevalonate <=> ADP + Orthophosphate + Isopentenyl diphosphate + CO2 (R01121, EC 4.1.1.33). Catalysed by diphosphomevalonate decarboxylase: mvaD (AB8B28_10885).
- IMP <=> Inosine. IMP + H2O <=> Inosine + Orthophosphate (R01126, EC 3.1.3.5). Catalysed by 5'-nucleotidase / UDP-sugar diphosphatase: nadN.
- AMP <=> Adenosine. AMP + H2O <=> Adenosine + Orthophosphate (R00183, EC 3.1.3.5). Catalysed by 5'-nucleotidase / UDP-sugar diphosphatase: nadN.
- Inosine <=> Hypoxanthine. Inosine + Orthophosphate <=> Hypoxanthine + alpha-D-Ribose 1-phosphate (R01863, EC 2.4.2.1). Catalysed by purine-nucleoside phosphorylase: deoD.
- Thiamin monophosphate <=> Thiamine. Thiamin monophosphate + H2O <=> Thiamine + Orthophosphate (R02135, EC 3.1.3.100). Catalysed by ribosome biogenesis GTPase / thiamine phosphate phosphatase: rsgA (AB8B28_11485).
- L-Glutamine <=> Carbamoyl phosphate. 2 ATP + L-Glutamine + HCO3- + H2O <=> 2 ADP + Orthophosphate + L-Glutamate + Carbamoyl phosphate (R00575, EC 6.3.5.5). Catalysed by carbamoyl-phosphate synthase large subunit: carB (AB8B28_05030); carbamoyl-phosphate synthase small subunit: carA (AB8B28_05035).
- Carbamoyl phosphate <=> N-Carbamoyl-L-aspartate. Carbamoyl phosphate + L-Aspartate <=> Orthophosphate + N-Carbamoyl-L-aspartate (R01397, EC 2.1.3.2). Catalysed by aspartate carbamoyltransferase catalytic subunit: pyrB (AB8B28_08080); aspartate carbamoyltransferase regulatory subunit: pyrI (AB8B28_08075).
- Orotate + 5-Phospho-alpha-D-ribose 1-diphosphate <=> Orotidine 5'-phosphate. Orotidine 5'-phosphate + Diphosphate <=> Orotate + 5-Phospho-alpha-D-ribose 1-diphosphate (R01870, EC 2.4.2.10). Catalysed by orotate phosphoribosyltransferase: pyrE (AB8B28_08055).
- Orotidine 5'-phosphate <=> UMP. Orotidine 5'-phosphate <=> UMP + CO2 (R00965, EC 4.1.1.23). Catalysed by orotidine-5'-phosphate decarboxylase: pyrF (AB8B28_08065).
- Dethiobiotin <=> Biotin. Dethiobiotin + Sulfur donor + 2 S-Adenosyl-L-methionine + 2 e- + 2 H+ <=> Biotin + 2 L-Methionine + 2 5'-Deoxyadenosine (R01078, EC 2.8.1.6). Catalysed by biotin synthase: bioB (AB8B28_05185).
- L-Threonine <=> 2-Oxobutanoate. L-Threonine <=> 2-Oxobutanoate + Ammonia (R00996, EC 4.3.1.19). Catalysed by threonine dehydratase: ilvA (AB8B28_03140).
- dUMP <=> dTMP. dUMP + 5,10-Methylenetetrahydrofolate <=> Dihydrofolate + dTMP (R02101, EC 2.1.1.45). Catalysed by thymidylate synthase: thyA (AB8B28_08510).
- Carbamoyl phosphate <=> L-Citrulline. Carbamoyl phosphate + L-Ornithine <=> Orthophosphate + L-Citrulline (R01398, EC 2.1.3.3). Catalysed by ornithine carbamoyltransferase: argF (AB8B28_08710).
- L-Tyrosine <=> 3-(4-Hydroxyphenyl)pyruvate. L-Tyrosine + 2-Oxoglutarate <=> 3-(4-Hydroxyphenyl)pyruvate + L-Glutamate (R00734, EC 2.6.1.9). Catalysed by histidinol-phosphate aminotransferase: hisC.
- O-Phospho-L-homoserine <=> L-Threonine. O-Phospho-L-homoserine + H2O <=> L-Threonine + Orthophosphate (R01466, EC 4.2.3.1). Catalysed by threonine synthase: thrC (AB8B28_06845).
- Dephospho-CoA <=> CoA. ATP + Dephospho-CoA <=> ADP + CoA (R00130, EC 2.7.1.24). Catalysed by dephospho-CoA kinase: coaE (AB8B28_01815).
- L-Serine <=> Pyruvate. L-Serine <=> Pyruvate + Ammonia (R00220, EC 4.3.1.19). Catalysed by threonine dehydratase: ilvA.
- GDP-mannose <=> GDP-4-dehydro-6-deoxy-D-mannose. GDP-mannose <=> GDP-4-dehydro-6-deoxy-D-mannose + H2O (R00888, EC 4.2.1.47). Catalysed by GDPmannose 4,6-dehydratase: gmd (AB8B28_11135).
- N6-(1,2-Dicarboxyethyl)-AMP <=> AMP. N6-(1,2-Dicarboxyethyl)-AMP <=> Fumarate + AMP (R01083, EC 4.3.2.2). Catalysed by adenylosuccinate lyase: purB.
- UMP <=> UDP. ATP + UMP <=> ADP + UDP (R00158, EC 2.7.4.22). Catalysed by uridylate kinase: pyrH (AB8B28_03890).
- Sulfite <=> Hydrogen sulfide. Hydrogen sulfide + 3 NADP+ + 3 H2O <=> Sulfite + 3 NADPH + 3 H+ (R00858, EC 1.8.1.2). Catalysed by anaerobic sulfite reductase subunit C: asrC (AB8B28_06315); anaerobic sulfite reductase subunit B: asrB (AB8B28_06320).
- UDP-alpha-D-galactose <=> UDP-glucose. UDP-glucose <=> UDP-alpha-D-galactose (R00291, EC 5.1.3.2). Catalysed by UDP-glucose 4-epimerase: galE (AB8B28_09930).
- (S)-1-Pyrroline-5-carboxylate <=> L-Proline. L-Proline + NAD+ <=> (S)-1-Pyrroline-5-carboxylate + NADH + H+ (R01248, EC 1.5.1.2). Catalysed by pyrroline-5-carboxylate reductase: proC.

This pathway is Metabolic pathways - Leptotrichia alba.
KEGG pathway lala01100
